AGORA2 Escherichia coli O104 H4 str Ec11 9990: Pyrimidine synthesis
Organism: Escherichia coli O104 H4 str Ec11 9990
23 reactions and 22 genes.

1. Carbamoyl-Phosphate Synthase (Glutamine-Hydrolysing), EC 6.3.5.5
   2 ATP + L-glutamine + H2O + Bicarbonate -> 2 ADP + Carbamoyl phosphate + L-glutamate + 2 H+ + phosphate  (cytosol)
   Genes: 1240760.3.3958_4.peg or 1240760.3.3959_1.peg

2. aspartate carbamoyltransferase, EC 2.1.3.2
   L-aspartate + Carbamoyl phosphate -> N-Carbamoyl-L-aspartate + H+ + phosphate  (cytosol)
   Genes: 1240760.3.3736_5.peg

3. Dihydroorotase, EC 3.5.2.3
   (S)-dihydroorotate + H2O <-> N-Carbamoyl-L-aspartate + H+  (cytosol)
   Genes: 1240760.3.49_6.peg

4. CTP Synthase (Glutamine), EC 6.3.4.2
   ATP + L-glutamine + H2O + UTP -> ADP + CTP + L-glutamate + 2 H+ + phosphate  (cytosol)
   Genes: 1240760.3.2019_19.peg

5. dihydoorotic acid dehydrogenase (quinone8), EC 1.3.5.2
   (S)-dihydroorotate + Ubiquinone-8 -> Orotate + Ubiquinol-8  (cytosol)
   Genes: 1240760.3.4955_12.peg

6. Orotidine-5-phosphate pyrophosphate phosphoribosyltransferase, EC 2.4.2.10
   Orotate + 5-Phospho-alpha-D-ribose 1-diphosphate -> Orotidine 5-phosphate + Diphosphate  (cytosol)
   Genes: 1240760.3.3051_13.peg

7. Orotidine-5-Phosphate Decarboxylase, EC 4.1.1.23
   H+ + Orotidine 5-phosphate -> CO2 + UMP  (cytosol)
   Genes: 1240760.3.312_14.peg

8. dihydroorotic acid (menaquinone-8), EC 1.3.5.2
   (S)-dihydroorotate + Menaquinone 8 -> Menaquinol 8 + Orotate  (cytosol)
   Genes: 1240760.3.4955_12.peg

9. Uridine Kinase (ATP:Uridine), EC 2.7.1.213, 2.7.1.48
   ATP + Uridine -> ADP + H+ + UMP  (cytosol)
   Genes: AK816_RS06555 or WP_001295424.1 or (AK816_RS10280 or WP_000808376.1)

10. cytidine kinase (dCTP:Cytidine), EC 2.7.1.48
   Cytidine + dCTP -> CMP + dCDP + H+  (cytosol)
   Genes: AK816_RS06555 or (AK816_RS10280 or WP_000808376.1)

11. cytidine kinase (dUTP:Cytidine), EC 2.7.1.48
   Cytidine + dUTP -> CMP + dUDP + H+  (cytosol)
   Genes: AK816_RS06555 or (WP_000808376.1 or AK816_RS10280)

12. cytidine kinase (dATP:Cytidine), EC 2.7.1.48
   Cytidine + dATP -> CMP + dADP + H+  (cytosol)
   Genes: AK816_RS06555 or (WP_000808376.1 or AK816_RS10280)

13. cytidine kinase (dGTP:Cytidine), EC 2.7.1.48
   Cytidine + dGTP -> CMP + dGDP + H+  (cytosol)
   Genes: AK816_RS06555 or (WP_000808376.1 or AK816_RS10280)

14. cytidine kinase (dTTP:Cytidine), EC 2.7.1.48
   Cytidine + dTTP -> CMP + dTDP + H+  (cytosol)
   Genes: AK816_RS06555 or (AK816_RS10280 or WP_000808376.1)

15. uridine kinase (GTP:Uridine), EC 2.7.1.48
   GTP + Uridine -> GDP + H+ + UMP  (cytosol)
   Genes: AK816_RS06555 or WP_001295424.1 or (WP_000808376.1 or AK816_RS10280)

16. uridine kinase (ITP:Uridine), EC 2.7.1.48
   ITP(3-) + Uridine -> H+ + IDP(3-) + UMP  (cytosol)
   Genes: AK816_RS06555 or WP_001295424.1 or (WP_000808376.1 or AK816_RS10280)

17. uridine kinase (UTP:Uridine), EC 2.7.1.48
   Uridine + UTP -> H+ + UDP + UMP  (cytosol)
   Genes: AK816_RS06555 or (AK816_RS10280 or WP_000808376.1)

18. uridine kinase (dCTP:Uridine), EC 2.7.1.48
   dCTP + Uridine -> dCDP + H+ + UMP  (cytosol)
   Genes: AK816_RS06555 or (AK816_RS10280 or WP_000808376.1)

19. uridine kinase (dUTP:Uridine), EC 2.7.1.48
   dUTP + Uridine -> dUDP + H+ + UMP  (cytosol)
   Genes: AK816_RS06555 or (AK816_RS10280 or WP_000808376.1)

20. uridine kinase (dATP:Uridine), EC 2.7.1.48
   dATP + Uridine -> dADP + H+ + UMP  (cytosol)
   Genes: AK816_RS06555 or (WP_000808376.1 or AK816_RS10280)

21. uridine kinase (dGTP:Uridine), EC 2.7.1.48
   dGTP + Uridine -> dGDP + H+ + UMP  (cytosol)
   Genes: AK816_RS06555 or (AK816_RS10280 or WP_000808376.1)

22. uridine kinase (dTTP:Uridine), EC 2.7.1.48
   dTTP + Uridine -> dTDP + H+ + UMP  (cytosol)
   Genes: AK816_RS06555 or (AK816_RS10280 or WP_000808376.1)

23. yUMP synthetase, EC 4.2.1.70
   alpha-D-Ribose 5-phosphate + uracil <-> H2O + Pseudouridine 5-phosphate  (cytosol)
   Genes: (AK816_RS07795 and AK816_RS12705) or ((AK816_RS00350 or WP_000846343.1) and AK816_RS20070 and AK816_RS07155 and AK816_RS01510 and (WP_000079112.1 or AK816_RS09300) and AK816_RS00600)